NP_bin_6_pep (JianfengLiu1/Biohydrogen_GEMs_iMeta): Glutamate metabolism
Organism: an organism or community that the file does not name
6 reactions and 6 genes.
The model file names no subsystems; reactions are grouped by the subsystem or pathway that their identifiers have in BiGG, VMH, KEGG or MetaCyc, so a group may be only a fragment of its pathway.

reaction | equation | compartment | EC | gene rule | PMID
GLUN: Glutaminase | L-Glutamine + H2O => L-Glutamate + Ammonium | cytosol | 1.4.1.13, 1.4.7.1, 3.5.1.2, 3.5.1.38, 4.3.3.6, 6.3.4.2, 6.3.5.2, 6.3.5.4, 6.3.5.5 | NP_bin_6_GM000095 or NP_bin_6_GM001138 or NP_bin_6_GM001485 or NP_bin_6_GM001486 | -
GLUDxi: Glutamate dehydrogenase  NAD | L-Glutamate + H2O + Nicotinamide adenine dinucleotide <=> 2-Oxoglutarate + H+ + Nicotinamide adenine dinucleotide - reduced + Ammonium | cytosol | 1.4.1.2, 1.4.1.3, 1.4.1.4 | NP_bin_6_GM000927 | -
GLUDy: Glutamate dehydrogenase (NADP) | L-Glutamate + H2O + Nicotinamide adenine dinucleotide phosphate <=> 2-Oxoglutarate + H+ + Nicotinamide adenine dinucleotide phosphate - reduced + Ammonium | cytosol | 1.4.1.13, 1.4.1.3, 1.4.1.4 | NP_bin_6_GM000316 | -
GLUSx: Glutamate synthase  NADH2 | 2-Oxoglutarate + L-Glutamine + H+ + Nicotinamide adenine dinucleotide - reduced => 2 L-Glutamate + Nicotinamide adenine dinucleotide | cytosol | 1.4.1.14 | NP_bin_6_GM000095 | -
GLUSy: Glutamate synthase (NADPH) | 2-Oxoglutarate + L-Glutamine + H+ + Nicotinamide adenine dinucleotide phosphate - reduced => 2 L-Glutamate + Nicotinamide adenine dinucleotide phosphate | cytosol | 1.4.1.13 | NP_bin_6_GM000095 | -
UDPACGLP: UDP N acetylglucosamine diphosphorylase | N-Acetyl-D-glucosamine 1-phosphate + H+ + UTP <=> Diphosphate + UDP-N-acetyl-D-galactosamine | cytosol | 2.7.7.23 | - | -

Genes: NP_bin_6_GM000927, NP_bin_6_GM000316, NP_bin_6_GM000095, NP_bin_6_GM001138, NP_bin_6_GM001485, NP_bin_6_GM001486